One subsystem of all_models_refined (auz107/DS_Lab), a genome-scale metabolic model of Synechocystis sp. PCC 6803: 11 reactions and 10 genes.

1. homoserine dehydrogenase (NADH)
   NAD+ + L-Homoserine <=> H+ + NADH + L-Aspartate 4-semialdehyde  (cytosol)
   Genes: sll0455

2. dihydrodipicolinate synthase
   Pyruvate + L-Aspartate 4-semialdehyde => H+ + 2 H2O + 2,3-Dihydrodipicolinate  (cytosol)
   Genes: slr0550

3. dihydrodipicolinate reductase (NADPH), EC 1.3.1.26
   H+ + NADPH + 2,3-Dihydrodipicolinate => NADP+ + 2,3,4,5-Tetrahydrodipicolinate  (cytosol)
   Genes: sll1058

4. tetrahydrodipicolinate succinylase, EC 2.3.1.117
   H2O + 2,3,4,5-Tetrahydrodipicolinate + Succinyl-CoA => CoA + N-Succinyl-2-L-amino-6-oxoheptanedioate  (cytosol)

5. succinyldiaminopimelate transaminase, EC 2.6.1.17
   2-Oxoglutarate + N-Succinyl-LL-2,6-diaminoheptanedioate <=> L-Glutamate + N-Succinyl-2-L-amino-6-oxoheptanedioate  (cytosol)
   Genes: (sll0006) or (sll0938)

6. ornithine carbamoyltransferase, EC 2.1.3.3
   Carbamoyl phosphate + Ornithine <=> H+ + Phosphate + L-Citrulline  (cytosol)
   Genes: sll0902

7. succinyl-diaminopimelate desuccinylase, EC 3.5.1.18
   H2O + N-Succinyl-LL-2,6-diaminoheptanedioate => LL-2,6-Diaminoheptanedioate + Succinate  (cytosol)

8. diaminopimelate epimerase, EC 5.1.1.7
   LL-2,6-Diaminoheptanedioate <=> meso-2,6-Diaminoheptanedioate  (cytosol)
   Genes: slr1665

9. diaminopimelate decarboxylase, EC 4.1.1.20
   H+ + meso-2,6-Diaminoheptanedioate => CO2 + L-Lysine  (cytosol)
   Genes: sll0504

10. lysine decarboxylase, EC 4.1.1.18
   H+ + L-Lysine => CO2 + 1,5-Diaminopentane  (cytosol)
   Genes: sll1683

11. Lysyl-tRNA synthetase, EC 6.1.1.6
   ATP + L-Lysine + tRNA(Lys) => Diphosphate + AMP + L-Lysine-tRNA (Lys)  (cytosol)
   Genes: slr1550

Subsystem: Lysine metabolism